One subsystem of 685782.3 (emmamglass/ProbioticsAndWomensHealth), a genome-scale metabolic model of Bartonella rochalimae ATCC BAA-1498: 63 reactions and 51 genes.
The model file names no subsystems; reactions are grouped by the subsystem or pathway that their identifiers have in BiGG, VMH, KEGG or MetaCyc, so a group may be only a fragment of its pathway.
Gene identifiers with a prefix, such as rde:RD1_4061, appear to be sequence matches in KEGG and can belong to other species.

1. 2'-Deoxyguanosine 5'-diphosphate:oxidized-thioredoxin, EC 1.17.4.1
   GDP + trdrd <-> dGDP + H2O + trdox  (cytosol)
   Genes: rde:RD1_4061 or bara:BA1379B_002040 or bara:BA1379B_002030 or jpo:G7058_09485

2. Dgmp Phosphotransferase, EC 2.7.4.12, 2.7.4.8
   dGMP + ATP + H+ <-> ADP + dGDP  (cytosol)
   Genes: barr:Bra60_008050

3. Dgdp Phosphotransferase, EC 2.7.4.6
   ATP + dGDP <-> dGTP + ADP  (cytosol)
   Genes: bara:BA1379B_006990

4. dGTP triphosphohydrolase, EC 3.1.5.1
   H2O + dGTP <-> Deoxyguanosine + Triphosphate + H+  (cytosol)
   Genes: bara:BA1379B_006140

5. 2'-Deoxyguanosine 5'-triphosphate diphosphohydrolase, EC 3.6.1.-, 3.6.1.19
   H2O + dGTP -> PPi + 2 H+ + dGMP  (cytosol)
   Genes: bara:BA1379B_012820

6. 2'-Deoxyguanosine 5'-monophosphate phosphohydrolase, EC 3.1.3.5
   H2O + dGMP -> Phosphate + Deoxyguanosine  (cytosol)
   Genes: vig:BKP57_13970

7. 2'-Deoxyadenosine 5'-diphosphate:oxidized-thioredoxin, EC 1.17.4.1
   ADP + trdrd <-> dADP + H2O + trdox  (cytosol)
   Genes: rde:RD1_4061 or bara:BA1379B_002040 or bara:BA1379B_002030 or jpo:G7058_09485

8. Atp:Damp Phosphotransferase, EC 2.7.4.11, 2.7.4.3
   dAMP + ATP + H+ <-> ADP + dADP  (cytosol)
   Genes: barr:Bra60_004370

9. Dadp Phosphotransferase, EC 2.7.4.6
   ATP + dADP <-> dATP + ADP  (cytosol)
   Genes: bara:BA1379B_006990

10. Adenylate Cyclase, Nucleus, EC 4.6.1.1
   ATP -> cAMP + PPi + H+  (cytosol)
   Genes: ter:Tery_3412 or arp:NIES39_E02730 or bof:FQV39_14950 or oni:Osc7112_0678 or lep:Lepto7376_4199 or rhl:LPU83_pLPU83d0820

11. Adenosine 3',5'-Phosphate 5'-Nucleotidohydrolase, Nucleus, EC 3.1.4.17, 3.1.4.53
   H2O + cAMP -> AMP + H+  (cytosol)
   Genes: eav:EH197_11135

12. Guanylate Cyclase, Nucleus, EC 4.6.1.1, 4.6.1.2
   GTP -> cGMP + PPi + H+  (cytosol)
   Genes: ter:Tery_3412 or arp:NIES39_E02730 or bof:FQV39_14950 or oni:Osc7112_0678 or lep:Lepto7376_4199 or rhl:LPU83_pLPU83d0820

13. 5-carboxyamino-1-(5-phospho-D-ribosyl)imidazole carboxymutase, EC 5.4.99.18
   5'-Phosphoribosyl-4-carboxy-5-aminoimidazole -> H+ + 5-phosphoribosyl-5-carboxyaminoimidazole  (cytosol)
   Genes: bara:BA1379B_010580

14. Sulfate Adenylyltransferase, EC 2.7.7.4
   APS + PPi -> Sulfate + ATP  (cytosol)
   Genes: mbas:ALGA_0633 or pmob:HG718_01310 or aeh:Mlg_1260 or brk:CWS35_01960 or siw:GH266_22315 or lug:FPZ22_04235

15. Phosphoribosylaminoimidazole-Succinocarboxamide Synthetase, EC 6.3.2.6
   ATP + L-Aspartate + 5'-Phosphoribosyl-4-carboxy-5-aminoimidazole -> ADP + Phosphate + 2 H+ + SAICAR  (cytosol)
   Genes: bara:BA1379B_005870 or pra:PALO_01055

16. 6-N-(1,2-Dicarboxyethyl)Amp Amp-Lyase, EC 4.3.2.2
   SAICAR <-> AICAR + Fumarate  (cytosol)
   Genes: bara:BA1379B_005850

17. 6-N-(1,2-dicarboxyethyl)AMP AMP-lyase, EC 4.3.2.2
   Adenylosuccinate <-> AMP + Fumarate  (cytosol)
   Genes: bara:BA1379B_005850

18. 10-Formyltetrahydrofolate:5'-phosphoribosyl-5-amino-4-, EC 2.1.2.3
   10-Formyltetrahydrofolate + AICAR <-> FAICAR + Tetrahydrofolate  (cytosol)
   Genes: bara:BA1379B_011690

19. Phosphoribosylglycinamide Formyltransferase, EC 2.1.2.2
   10-Formyltetrahydrofolate + GAR <-> H+ + Tetrahydrofolate + N-Formyl-GAR  (cytosol)
   Genes: bara:BA1379B_005800

20. Phosphoribosylformylglycinamidine Synthase, EC 6.3.5.3
   N-Formyl-GAR + H2O + ATP + L-Glutamine -> ADP + Phosphate + L-Glutamate + H+ + 5'-Phosphoribosylformylglycinamidine  (cytosol)
   Genes: taci:TDSAC_1210 or tnr:Thena_1233 or hco:LOKO_01542

21. Phosphoribosylformylglycinamidine Cyclo-Ligase, EC 6.3.3.1
   5'-Phosphoribosylformylglycinamidine + ATP <-> ADP + Phosphate + H+ + AIR  (cytosol)
   Genes: barr:Bra60_006630

22. 5-Amino-1-(5-Phospho-D-Ribosyl)Imidazole:Carbon-Dioxide Ligase (Adp-Forming), EC 6.3.4.18
   AIR + ATP + H2CO3 -> 5-phosphoribosyl-5-carboxyaminoimidazole + ADP + Phosphate + 2 H+  (cytosol)
   Genes: bara:BA1379B_010590

23. IMP 1,2-hydrolase (decyclizing), EC 2.1.2.3, 3.5.4.10
   FAICAR -> IMP + H2O  (cytosol)
   Genes: bara:BA1379B_011690

24. IMP dehydrogenase, EC 1.1.1.205
   H2O + NAD + IMP <-> NADH + H+ + XMP  (cytosol)
   Genes: bara:BA1379B_001870

25. Gmp Synthetase, EC 6.3.4.1, 6.3.5.2
   XMP + ATP + NH3 -> PPi + AMP + 3 H+ + GMP  (cytosol)
   Genes: barr:Bra60_002070 or bara:BA1379B_011800

26. Guanylate Kinase, EC 2.7.4.8
   GMP + ATP + H+ <-> ADP + GDP  (cytosol)
   Genes: barr:Bra60_008050

27. 5'-AMP nucleotidase, EC 3.1.3.5
   H2O + GMP <-> Phosphate + Guanosine  (cytosol)
   Genes: vig:BKP57_13970

28. GMP synthase, EC 6.3.5.2
   H2O + ATP + L-Glutamine + XMP -> PPi + AMP + L-Glutamate + 3 H+ + GMP  (cytosol)
   Genes: barr:Bra60_002070 or bara:BA1379B_011800

29. Xanthosine 5'-Phosphate Phosphohydrolase, EC 3.1.3.5
   H2O + XMP -> Xanthosine + Phosphate  (cytosol)
   Genes: vig:BKP57_13970

30. 5'-AMP nucleotidase, EC 3.1.3.5, 3.1.3.99
   H2O + IMP <-> Inosine + Phosphate  (cytosol)
   Genes: vig:BKP57_13970

31. ADENYLOSUCCINATE-SYNTHASE-RXN, EC 6.3.4.4
   GTP + L-Aspartate + IMP -> Phosphate + GDP + 2 H+ + Adenylosuccinate  (cytosol)
   Genes: bara:BA1379B_000980

32. Adenylokinase, EC 2.7.4.3
   ATP + AMP + H+ <-> 2 ADP  (cytosol)
   Genes: barr:Bra60_004370

33. ATP:IDP phosphotransferase, EC 2.7.4.6
   ATP + IDP <-> ADP + ITP  (cytosol)
   Genes: bara:BA1379B_006990

34. Inosine 5'-triphosphate pyrophosphohydrolase, EC 3.6.1.-, 3.6.1.19, 3.6.1.8
   H2O + ITP -> PPi + 2 H+ + IMP  (cytosol)
   Genes: bara:BA1379B_004340 or bara:BA1379B_012820

35. ATP:ADP phosphatransferase
   ->
   Genes: bara:BA1379B_006990 Closed in the default model.

36. Gdp Phosphotransferase, EC 2.7.4.6
   ATP + GDP <-> ADP + GTP  (cytosol)
   Genes: bara:BA1379B_006990

37. Atp:Didp Phosphotransferase, EC 2.7.4.6
   dIDP + ATP <-> dITP + ADP  (cytosol)
   Genes: bara:BA1379B_006990

38. 2'-Deoxyinosine-5'-triphosphate pyrophosphohydrolase, EC 3.6.1.-, 3.6.1.19
   H2O + dITP -> dIMP + PPi + 2 H+  (cytosol)
   Genes: bara:BA1379B_012820

39. P1,P4-Bis(5'-nucleosyl)-tetraphosphate nucleotidohydrolase, EC 3.6.1.17
   XppppX + H2O -> XTP + H+ + XMP  (cytosol)
   Genes: spiu:SPICUR_01430

40. XTP pyrophosphohydrolase, EC 3.6.1.-, 3.6.1.19, 3.6.1.66
   XTP + H2O -> PPi + 2 H+ + XMP  (cytosol)
   Genes: bara:BA1379B_012820

41. Bis(5'-Nucleosyl)-Tetraphosphatase (Asymmetrical), EC 3.6.1.17
   GppppG + H2O -> GTP + H+ + GMP  (cytosol)
   Genes: spiu:SPICUR_01430

42. Gtp Diphosphokinase, EC 2.7.6.5
   ATP + GTP <-> AMP + 2 H+ + Guanosine 5'-triphosphate,3'-diphosphate  (cytosol)
   Genes: barr:Bra60_008390

43. Guanosine-5'-Triphosphate,3'-Diphosphate Pyrophosphatase, EC 3.6.1.11, 3.6.1.40
   Guanosine 5'-triphosphate,3'-diphosphate + H2O -> Guanosine 3',5'-bis(diphosphate) + Phosphate + H+  (cytosol)
   Genes: btr:BT_0170 or tav:G4V39_10830 or bara:BA1379B_006030 or tid:Thein_0147

44. Guanosine-3',5'-bis(diphosphate) 3'-pyrophosphohydrolase, EC 3.1.7.2
   H2O + Guanosine 3',5'-bis(diphosphate) -> PPi + GDP  (cytosol)
   Genes: barr:Bra60_008390

45. Guanine Deaminase, EC 3.5.4.3
   H2O + H+ + Guanine -> XAN + NH3  (cytosol)
   Genes: rru:Rru_A0650

46. Adenylylsulfate Kinase, EC 2.7.1.25
   ATP + APS <-> 3-phosphoadenylylsulfate + ADP + H+  (cytosol)
   Genes: pmob:HG718_01310 or brk:CWS35_01960 or siw:GH266_22315 or lug:FPZ22_04235

47. 3.6.4.9-RXN, EC 3.6.1.15, 3.6.1.3, 3.6.1.5
   H2O + ATP -> ADP + Phosphate + H+  (cytosol)
   Genes: bara:BA1379B_004340 or saci:Sinac_7086

48. GTP diphosphohydrolase (diphosphate-forming), EC 3.6.1.19, 3.6.1.8
   H2O + GTP -> PPi + 2 H+ + GMP  (cytosol)
   Genes: bara:BA1379B_004340 or bara:BA1379B_012820

49. ATP Pyrophosphatase, EC 3.6.1.8
   H2O + ATP -> PPi + AMP + 2 H+  (cytosol)
   Genes: bara:BA1379B_004340

50. 2',3'-Cyclic GMP 3'-nucleotidohydrolase, EC 3.1.4.16
   2',3'-Cyclic GMP + H2O <-> Gp + H+  (cytosol)
   Genes: vig:BKP57_13970

51. 3'-nucleotidase (GMP), EC 3.1.3.6
   H2O + Gp -> Guanosine + Phosphate  (cytosol)
   Genes: vig:BKP57_13970

52. 2',3'-Cyclic AMP 3'-nucleotidohydrolase, EC 3.1.4.16
   2',3'-Cyclic AMP + H2O <-> 3'-AMP + H+  (cytosol)
   Genes: vig:BKP57_13970

53. 3'-Adenosine monophosphate phosphohydrolase, EC 3.1.3.6
   H2O + 3'-AMP -> Phosphate + Adenosine  (cytosol)
   Genes: vig:BKP57_13970

54. 5'-Nucleotidase, EC 3.1.3.5
   H2O + AMP -> Phosphate + Adenosine  (cytosol)
   Genes: vig:BKP57_13970

55. 2'-Deoxyadenosine 5'-monophosphate phosphohydrolase, EC 3.1.3.5
   H2O + dAMP -> Deoxyadenosine + Phosphate  (cytosol)
   Genes: vig:BKP57_13970

56. ADENPRIBOSYLTRAN-RXN, EC 2.4.2.7, 2.4.2.8
   Adenine + PRPP -> PPi + AMP + H+  (cytosol)
   Genes: syf:Synpcc7942_2454

57. Diphosphate 5-Phospho-Alpha-D-Ribosyltransferase, EC 2.4.2.22, 2.4.2.7, 2.4.2.8
   PRPP + Guanine -> PPi + H+ + GMP  (cytosol)
   Genes: syf:Synpcc7942_2454

58. 1-(5'-Phosphoribosyl)-5-Amino-4-Imidazolecarboxamide:Pyrophosphate Phosphoribosyltransferase, EC 2.4.2.7
   5-Amino-4-imidazolecarboxyamide + PRPP -> AICAR + PPi + H+  (cytosol)
   Genes: syf:Synpcc7942_2454

59. APS:ATP adenylyltransferase, EC 2.7.7.53
   ATP + APS -> Sulfate + H+ + AppppA  (cytosol)
   Genes: mmal:CKJ54_13250

60. P1,P4-Bis(5'-Adenosyl)-Tetraphosphate Adenylohydrolase, EC 3.6.1.17, 3.6.1.61
   AppppA + H2O <-> ATP + AMP + H+  (cytosol)
   Genes: spiu:SPICUR_01430

61. ADP:ATP adenylyltransferase, EC 2.7.7.53
   ATP + ADP -> Phosphate + H+ + AppppA  (cytosol)
   Genes: mmal:CKJ54_13250

62. Glutamine Ribosylpyrophosphate 5-Phosphate Amidotransferase, EC 2.4.2.14
   H2O + L-Glutamine + PRPP -> PPi + L-Glutamate + H+ + 5-Phosphoribosylamine  (cytosol)
   Genes: bara:BA1379B_007280

63. Phosphoribosylglycinamide Synthetase, EC 6.3.4.13
   5-Phosphoribosylamine + ATP + Glycine -> ADP + Phosphate + H+ + GAR  (cytosol)
   Genes: bara:BA1379B_008320

Genes: bara:BA1379B_005850, btr:BT_0170, tav:G4V39_10830, bara:BA1379B_006030, tid:Thein_0147, rde:RD1_4061, bara:BA1379B_002040, bara:BA1379B_002030, jpo:G7058_09485, ter:Tery_3412, arp:NIES39_E02730, bof:FQV39_14950, oni:Osc7112_0678, lep:Lepto7376_4199, rhl:LPU83_pLPU83d0820, bara:BA1379B_010590, bara:BA1379B_010580, mbas:ALGA_0633, pmob:HG718_01310, aeh:Mlg_1260, brk:CWS35_01960, siw:GH266_22315, lug:FPZ22_04235, barr:Bra60_006630, bara:BA1379B_011690, taci:TDSAC_1210, tnr:Thena_1233, hco:LOKO_01542, barr:Bra60_008050, bara:BA1379B_005870, pra:PALO_01055, bara:BA1379B_005800, barr:Bra60_004370, barr:Bra60_002070, bara:BA1379B_011800, bara:BA1379B_006990, bara:BA1379B_008320, spiu:SPICUR_01430, barr:Bra60_008390, rru:Rru_A0650, bara:BA1379B_006140, bara:BA1379B_004340, saci:Sinac_7086, bara:BA1379B_012820, bara:BA1379B_001870, vig:BKP57_13970, syf:Synpcc7942_2454, mmal:CKJ54_13250, eav:EH197_11135, bara:BA1379B_000980, bara:BA1379B_007280

Subsystem: Purine metabolism